One subsystem of Roseburia intestinalis L1-82 (danielriosgarza/hungerGamesModel), a genome-scale metabolic model of Roseburia intestinalis: 8 reactions and 8 genes.

reaction | equation | compartment | EC | gene rule | PMID
D-Fructose 1-Phosphate D-Glyceraldehyde-3-Phosphate-Lyase | D-Fructose 1-phosphate ⇌ Dihydroxyacetone phosphate + D-Glyceraldehyde | cytoplasm | 4.1.2.13 | 536231.5.peg.87 | -
L-fuculose 1-phosphate aldolase | L-Fuculose 1-phosphate ⇌ Dihydroxyacetone phosphate + (S)-lactaldehyde | cytoplasm | 4.1.2.17 | 536231.5.peg.2445 | -
GDP-L-Fucose Synthase | GDP-4-dehydro-6-deoxy-alpha-D-mannose(2-) + H+ + NADPH → GDP-L-fucose(2-) + NADP+ | cytoplasm | 1.1.1.271 | 536231.5.peg.539 | -
Hexokinase (D-Mannose:ATP) | ATP + D-Mannose → ADP + H+ + D-Mannose 6-phosphate | cytoplasm | 2.7.1.1, 2.7.1.7 | - | -
Mannose-6-Phosphate Isomerase | D-Mannose 6-phosphate ⇌ D-Fructose 6-phosphate | cytoplasm | 5.3.1.8 | 536231.5.peg.359 and 536231.5.peg.360 | -
D-Fructose-6-phosphate D-erythrose-4-phosphate-lyase | D-Fructose 6-phosphate + phosphate → Acetyl phosphate + D-Erythrose 4-phosphate + H2O | cytoplasm | - | 536231.5.peg.1089 | -
Hexokinase (D-Fructose:ATP) | ATP + D-Fructose → ADP + D-Fructose 6-phosphate + H+ | cytoplasm | 2.7.1.1, 2.7.1.4 | 536231.5.peg.1241 | -
Mannose-1-Phosphate Guanylyltransferase (GDP) | GDP + H+ + D-Mannose 1-phosphate → GDP-alpha-D-mannose(2-) + phosphate | cytoplasm | 2.7.7.22 | 536231.5.peg.538 | -

Genes: 536231.5.peg.1089, 536231.5.peg.87, 536231.5.peg.2445, 536231.5.peg.539, 536231.5.peg.1241, 536231.5.peg.538, 536231.5.peg.359, 536231.5.peg.360

Subsystem: Fructose and mannose metabolism